Integrated stress response (ISR) signaling pathway - Marinobacter sp. CA1
KEGG pathway maca04156
Organism: Marinobacter sp. CA1 (Prokaryotes > Bacteria > other Gammaproteobacteria > Marinobacter)
The steps and any description are KEGG's general ones. This genome's genes are matched to them by orthology.
Only part of this genome's gene assignments is listed here.
Class: Cellular Processes > Cell growth and death

## Genes
  dnaK (J2887_02990): molecular chaperone DnaK [K04043]
  groL (J2887_13735): chaperonin GroEL [K04077; EC 5.6.1.7]
  htpG (J2887_12730): molecular chaperone HtpG [K04079]
